Intracellular source/sink in an organism or community that the file does not name
Subsystem of iSB619_model (bjyurkovich/escher-interactive), a genome-scale metabolic model of an organism or community that the file does not name. It holds 2 reactions.

Boundary reactions, cytosol, leaves the system: S-Adenosyl-L-homocysteine; Glycolate.